NAD phosphorylation and dephosphorylation in Bifidobacterium animalis
Subsystem of YL2 (AGStecher/OMM12-Resource), a genome-scale metabolic model of Bifidobacterium animalis. It holds 13 reactions and 4 genes.

- ATP + NAD → H+ + ADP + NADP in the cytosol. ATP:NAD+ 2'-phosphotransferase (EC 2.7.1.23), encoded by QQQ90245_1.
- H2O + Glycerone-phosphate → Phosphate + Glycerone in the cytosol. Glycerone phosphate phosphohydrolase (alkaline optimum) (EC 3.1.3.2), encoded by QQQ90484_1.
- H2O + Thiamine phosphate → Phosphate + Thiamin in the cytosol. thiamin monophosphate phosphohydrolase (EC 3.1.3.2), encoded by QQQ90484_1.
- H2O + 4-Nitrophenyl phosphate → Phosphate + PNP in the cytosol. 4-Nitrophenyl phosphate phosphohydrolase (EC 3.1.3.2), encoded by QQQ90484_1.
- 3 H2O + 7,8-Dihydroneopterin 3'-triphosphate → 2 H+ + 3 Phosphate + Dihydroneopterin in the cytosol. 2-Amino-4-hydroxy-6-(erythro-1,2,3-trihydroxypropyl) dihydropteridine triphosphate phosphohydrolase (alkaline optimum) (EC 3.1.3.2, 3.1.3.1), encoded by QQQ90484_1.
- NADH [cytosol] + NADP [cytosol] + 2 H+ [extracellular space] → 2 H+ [cytosol] + NAD [cytosol] + NADPH [cytosol]. NAD(P) transhydrogenase (periplasm) (EC 7.1.1.1, 1.6.1.5), encoded by QQQ90107_1 and QQQ90109_1.
- NAD + GTP → H+ + NADP + GDP in the cytosol. NAD kinase (GTP) (EC 2.7.1.23), encoded by QQQ90245_1.
- NAD + dATP → H+ + NADP + dADP in the cytosol. NAD kinase (dATP) (EC 2.7.1.23), encoded by QQQ90245_1.
- NAD + dGTP → H+ + NADP + dGDP in the cytosol. NAD kinase (dGTP) (EC 2.7.1.23), encoded by QQQ90245_1.
- NAD + dCTP → H+ + NADP + dCDP in the cytosol. NAD kinase (dCTP) (EC 2.7.1.23), encoded by QQQ90245_1.
- NAD + TTP → H+ + NADP + dTDP in the cytosol. NAD kinase (dTTP) (EC 2.7.1.23), encoded by QQQ90245_1.
- H2O + ethylphosphate → Phosphate + Ethanol in the cytosol. alkaline phosphatase (EC 3.1.3.2, 3.1.3.1), encoded by QQQ90484_1.
- NADH [cytosol] + NADP [cytosol] + H+ [extracellular space] → H+ [cytosol] + NAD [cytosol] + NADPH [cytosol]. TRANS-RXN0-277.cp (EC 7.1.1.1, 1.6.1.5), encoded by QQQ90107_1 and QQQ90109_1.